267671.5 (emmamglass/PATHGENN): Glucosinolate biosynthesis
Organism: Leptospira interrogans serovar Copenhageni str. Fiocruz L1-130
6 reactions and 1 gene.
The model file names no subsystems; reactions are grouped by the subsystem or pathway that their identifiers have in BiGG, VMH, KEGG or MetaCyc, so a group may be only a fragment of its pathway.
The model names genes by KEGG entries, such as lil:LA_2095. These are probably homologs, not this organism's own genes.

1. 2-(2'-methylthio)ethylmalate hydroxymutase, EC 5.4.4.-
   2-(2'-Methylthio)ethylmalate ⇌ 3-(2'-Methylthio)ethylmalate  (cytosol)
   Genes: lil:LA_2095

2. 2-(3'-methylthio)heptylmalate hydroxymutase, EC 5.4.4.-
   2-(7'-Methylthio)heptylmalate ⇌ 3-(7'-Methylthio)heptylmalate  (cytosol)
   Genes: lil:LA_2095

3. 2-(3'-methylthio)butylmalate hydroxymutase, EC 5.4.4.-
   2-(4'-Methylthio)butylmalate ⇌ 3-(4'-Methylthio)butylmalate  (cytosol)
   Genes: lil:LA_2095

4. 2-(3'-methylthio)pentylmalate hydroxymutase, EC 5.4.4.-
   2-(5'-Methylthio)pentylmalate ⇌ 3-(5'-Methylthio)pentylmalate  (cytosol)
   Genes: lil:LA_2095

5. 2-(3'-methylthio)hexylmalate hydroxymutase, EC 5.4.4.-
   2-(6'-Methylthio)hexylmalate ⇌ 3-(6'-Methylthio)hexylmalate  (cytosol)
   Genes: lil:LA_2095

6. 2-(3'-methylthio)propylmalate hydroxymutase, EC 5.4.4.-
   2-(3'-Methylthio)propylmalate ⇌ 3-(3'-Methylthio)propylmalate  (cytosol)
   Genes: lil:LA_2095